Glycolysis / Gluconeogenesis in an organism or community that the file does not name
Subsystem of Bdivergens1802A (maureencarey/paradigm), a genome-scale metabolic model of an organism or community that the file does not name. It holds 30 reactions and 27 genes.
The model file names no subsystems; reactions are grouped by the subsystem or pathway that their identifiers have in BiGG, VMH, KEGG or MetaCyc, so a group may be only a fragment of its pathway.

1. Glucokinase/hexokinase (glc-A) (GLUKA), EC 2.7.1.1, 2.7.1.2
   Alpha-D-glucose + ATP -> ADP + Alpha-D-glucose 6 phosphate + H+  (cytoplasm)
   Genes: Bdiv_007600-t42_1-p1
   Rhea 36497, 36495; KEGG R01786; MetaNetX MNXR100284

2. Glucose-6-phosphate isomerase (G6PI_1), EC 5.1.3.15, 5.3.1.9
   Alpha-D-glucose 6 phosphate -> Beta D glucose 6 phosphate  (cytoplasm)
   Genes: Bdiv_030120c-t42_1-p1
   Rhea 16250, 16251; KEGG R02739; MetaNetX MNXR99911

3. Glucose 6 phosphate isomerase (G6PI3), EC 5.3.1.9
   Beta D glucose 6 phosphate -> D-Fructose 6-phosphate  (cytoplasm)
   Genes: Bdiv_030120c-t42_1-p1
   KEGG R03321; MetaNetX MNXR99910

4. Phosphofructokinase (PFK), EC 2.7.1.11
   ATP + D-Fructose 6-phosphate -> ADP + D-Fructose 1,6-bisphosphate + H+  (cytoplasm)
   Genes: Bdiv_004110-t42_1-p1
   Rhea 16110, 16111; MetaNetX MNXR102507

5. Fructose-bisphosphate aldolase (FBA), EC 4.1.2.13
   D-Fructose 1,6-bisphosphate -> Dihydroxyacetone phosphate + Glyceraldehyde 3-phosphate  (cytoplasm)
   Genes: Bdiv_013230-t42_1-p1
   Rhea 14729, 14731; KEGG R01068; MetaNetX MNXR99459

6. Triose-phosphate isomerase (TPI), EC 5.3.1.1
   Dihydroxyacetone phosphate -> Glyceraldehyde 3-phosphate  (cytoplasm)
   Genes: Bdiv_031000c or Bdiv_033960 or Bdiv_033970-t42_1-p1 or Bdiv_031010c-t42_1-p1 or Bdiv_020720c-t42_1-p1
   Rhea 18586, 18588; KEGG R01015; MetaNetX MNXR104918

7. Glyceraldehyde-3-phosphate dehydrogenase (GAPD), EC 1.2.1.12, 1.2.1.59
   Glyceraldehyde 3-phosphate + NAD+ + Phosphate -> 3-Phospho-D-glyceroyl phosphate + H+ + NADH  (cytoplasm)
   Genes: Bdiv_010720-t42_1-p1
   Rhea 10302, 10301; KEGG R01061; MetaNetX MNXR100040

8. Acylphosphatase (ACYP), EC 3.6.1.7
   3-Phospho-D-glyceroyl phosphate + H2O -> 3-Phospho-D-glycerate + H+ + Phosphate  (cytoplasm)
   Genes: Bdiv_025110-t42_1-p1
   KEGG R01515; MetaNetX MNXR95410

9. Phosphoglycerate kinase (PGK), EC 2.7.2.3
   3-Phospho-D-glycerate + ATP -> 3-Phospho-D-glyceroyl phosphate + ADP  (cytoplasm)
   Genes: Bdiv_020720c-t42_1-p1
   Rhea 14804, 14802; KEGG R01512; MetaNetX MNXR102538

10. Glyceraldehyde-3-phosphate dehydrogenase (NAD(P)+) (phosphorylating) (GAPDi_nadp), EC 1.2.1.59, 1.2.1.13
   3-Phospho-D-glyceroyl phosphate + H+ + NADPH -> Glyceraldehyde 3-phosphate + NADP+ + Phosphate  (cytoplasm)
   Genes: Bdiv_010720
   Rhea 10299, 10297; KEGG R01063; MetaNetX MNXR100041

11. Phosphoglycerate mutase, flagellar (PGMfc), EC 5.4.2.1, 5.4.2.12, 5.4.2.11
   3-Phospho-D-glycerate -> D-Glycerate 2-phosphate  (cytoplasm)
   Genes: Bdiv_033640c
   Rhea 15904, 15901; KEGG R01518; MetaNetX MNXR102547

12. Enolase (ENO), EC 4.2.1.11
   D-Glycerate 2-phosphate -> H2O + Phosphoenolpyruvate  (cytoplasm)
   Genes: Bdiv_033560c-t42_1-p1
   Rhea 10165, 10164; KEGG R00658; MetaNetX MNXR97932

13. Pyruvate kinase (PYK), EC 2.7.1.40
   ADP + H+ + Phosphoenolpyruvate -> ATP + Pyruvate  (cytoplasm)
   Genes: Bdiv_017200-t42_1-p1 or Bdiv_034500-t42_1-p1
   Rhea 18160, 18159; KEGG R00200; MetaNetX MNXR103371

14. Pyruvate dehydrogenase (PDH), EC 2.3.1.12, 1.8.1.4, 1.2.4.1, 1.2.1.51
   CoA + NAD+ + Pyruvate -> Acetyl-CoA + CO2 + NADH  (cytoplasm)
   Genes: (Bdiv_005780c-t42_1-p1 and Bdiv_020830c-t42_1-p1 and Bdiv_031210-t42_1-p1 and Bdiv_033400-t42_1-p1) or (Bdiv_005780c-t42_1-p1 and Bdiv_020830c-t42_1-p1 and Bdiv_031210-t42_1-p1) or (Bdiv_005780c-t42_1-p1 and Bdiv_031210-t42_1-p1) or (Bdiv_033400-t42_1-p1 and Bdiv_036270c-t42_1-p1) or Bdiv_005780c-t42_1-p1 or Bdiv_020830c-t42_1-p1 or Bdiv_031210-t42_1-p1 or Bdiv_036270c-t42_1-p1
   Rhea 28043, 28045; KEGG R00209; MetaNetX MNXR102425

15. Phosphoglycerate mutase (PGM), EC 5.4.2.1, 5.4.2.12, 5.4.2.11
   D-Glycerate 2-phosphate -> 3-Phospho-D-glycerate  (cytoplasm)
   Genes: Bdiv_033640c-t42_1-p1
   Rhea 15904, 15901; KEGG R01518; MetaNetX MNXR102547

16. Phosphoglycerate mutase, mitochondria (PGMmc), EC 5.4.2.1, 5.4.2.12, 5.4.2.11
   3-Phospho-D-glycerate -> D-Glycerate 2-phosphate  (cytoplasm)
   Genes: Bdiv_033640c
   Rhea 15904, 15901; KEGG R01518; MetaNetX MNXR102547

17. Phosphofructokinase (ppi-dependent (PFK_ppi), EC 2.7.1.90
   D-Fructose 6-phosphate + Diphosphate -> D-Fructose 1,6-bisphosphate + H+ + Phosphate  (cytoplasm)
   Genes: Bdiv_004110-t42_1-p1
   Rhea 13615, 13613; MetaNetX MNXR102512

18. Glucose-6-phosphate isomerase (g6p-B) (G6PI2), EC 5.3.1.9
   Beta D glucose 6 phosphate -> Beta-D-Fructose 6-phosphate  (cytoplasm)
   Genes: Bdiv_030120c-t42_1-p1
   KEGG R03321; MetaNetX MNXR99910

19. Phosphofructokinase (PFKhc), EC 2.7.1.11
   ATP + Beta-D-Fructose 6-phosphate -> ADP + Beta-D-Fructose 1,6-bisphosphate + H+  (cytoplasm)
   Genes: Bdiv_004110-t42_1-p1
   KEGG R04779; MetaNetX MNXR102513

20. Fructose-bisphosphate aldolase (FBAhc), EC 4.1.2.13
   Beta-D-Fructose 1,6-bisphosphate -> Dihydroxyacetone phosphate + Glyceraldehyde 3-phosphate  (cytoplasm)
   Genes: Bdiv_013230-t42_1-p1
   KEGG R01070; MetaNetX MNXR99464

21. Fructose-bisphosphate aldolase, flagellar (FBAfc), EC 4.1.2.13
   Beta-D-Fructose 1,6-bisphosphate -> Dihydroxyacetone phosphate + Glyceraldehyde 3-phosphate  (cytoplasm)
   Genes: Bdiv_013230-t42_1-p1
   KEGG R01070; MetaNetX MNXR99464

22. Fructose-bisphosphate aldolase, mitochondria (FBAmc), EC 4.1.2.13
   Beta-D-Fructose 1,6-bisphosphate -> Dihydroxyacetone phosphate + Glyceraldehyde 3-phosphate  (cytoplasm)
   Genes: Bdiv_013230-t42_1-p1
   KEGG R01070; MetaNetX MNXR99464

23. Glucose-6-phosphate isomerase (g6p-A) (PGIA), EC 5.3.1.9
   Alpha-D-glucose 6 phosphate -> Beta-D-Fructose 6-phosphate  (cytoplasm)
   Genes: Bdiv_030120c-t42_1-p1
   KEGG R02740; MetaNetX MNXR102536

24. Hexokinase (D-glucose:ATP) (HEX1), EC 2.7.1.1, 2.7.1.2
   ATP + D-Glucose -> ADP + D-Glucose 6-phosphate + H+  (cytoplasm)
   Genes: Bdiv_007600-t42_1-p1
   Rhea 17827, 17828; KEGG R00299; MetaNetX MNXR100612

25. Glucose-6-phosphate isomerase (PGI), EC 5.3.1.9
   D-Glucose 6-phosphate -> D-Fructose 6-phosphate  (cytoplasm)
   Genes: Bdiv_030120c-t42_1-p1
   MetaNetX MNXR102535

26. Glucokinase (GLUK_syn)
   ATP + D-Glucose -> ADP + Beta D glucose 6 phosphate + H+  (cytoplasm)
   Genes: Bdiv_007600-t42_1-p1
   MetaNetX MNXR138482

27. Glucose-1-phosphate adenylyltransferase (GLGC), EC 2.7.7.27
   ATP + D-Glucose 1-phosphate + H+ -> ADPglucose + Diphosphate  (cytoplasm)
   Genes: Bdiv_004650-t42_1-p1 or Bdiv_015300 or Bdiv_013910c
   Rhea 12121, 12122; KEGG R00948; MetaNetX MNXR100243

28. Phosphoenolpyruvate carboxykinase (GTP) (PEPCK_re), EC 4.1.1.32
   GTP + Oxaloacetate -> CO2 + GDP + Phosphoenolpyruvate  (cytoplasm)
   Genes: Bdiv_001830-t42_1-p1
   Rhea 10390, 10391; KEGG R00431; MetaNetX MNXR102487

29. Glycine-cleavage complex (GCCc), EC 1.8.1.4
   Dihydrolipolprotein + NAD+ -> H+ + Lipoylprotein + NADH  (cytoplasm)
   Genes: Bdiv_005780c-t42_1-p1
   KEGG R03815; MetaNetX MNXR100069

30. Sn-Glycerol-3-phosphate:NAD+ 2-oxidoreductase Glycerophospholipid metabolism EC:1.1.1.8 (r0202c), EC 1.1.1.94
   Glycerol 3-phosphate + NAD+ -> Dihydroxyacetone phosphate + H+ + NADH  (cytoplasm)
   Genes: Bdiv_028680c
   Rhea 11095, 11092; KEGG R00842; MetaNetX MNXR99876

Genes: Bdiv_013230-t42_1-p1, Bdiv_004110-t42_1-p1, Bdiv_017200-t42_1-p1, Bdiv_034500-t42_1-p1, Bdiv_031000c, Bdiv_033960, Bdiv_033970-t42_1-p1, Bdiv_031010c-t42_1-p1, Bdiv_020720c-t42_1-p1, Bdiv_030120c-t42_1-p1, Bdiv_007600-t42_1-p1, Bdiv_033560c-t42_1-p1, Bdiv_010720-t42_1-p1, Bdiv_033640c-t42_1-p1, Bdiv_025110-t42_1-p1, Bdiv_004650-t42_1-p1, Bdiv_015300, Bdiv_013910c, Bdiv_001830-t42_1-p1, Bdiv_005780c-t42_1-p1, Bdiv_020830c-t42_1-p1, Bdiv_031210-t42_1-p1, Bdiv_033400-t42_1-p1, Bdiv_036270c-t42_1-p1, Bdiv_010720, Bdiv_028680c, Bdiv_033640c